Cardiolipin Biosynthesis CL(8:0/10:0/18:2(9Z,11Z)/18:2(9Z,11Z)) (SMP0304356)

Organism: Mus musculus
Category: Metabolite Pathway / Metabolic

Description
Cardiolipin (CL) is an important component of the inner mitochondrial membrane where it constitutes about 20% of the total lipid composition. It is essential for the optimal function of numerous enzymes that are involved in mitochondrial energy metabolism (Wikipedia). Cardiolipin biosynthesis occurs mainly in the mitochondria, but there also exists an alternative synthesis route for CDP-diacylglycerol that takes place in the endoplasmic reticulum. This second route may supplement this pathway. All membrane-localized enzymes are coloured dark green in the image. First, dihydroxyacetone phosphate (or glycerone phosphate) from glycolysis is used by the cytosolic enzyme glycerol-3-phosphate dehydrogenase [NAD(+)] to synthesize sn-glycerol 3-phosphate. Second, the mitochondrial outer membrane enzyme glycerol-3-phosphate acyltransferase esterifies an acyl-group to the sn-1 position of sn-glycerol 3-phosphate to form 1-acyl-sn-glycerol 3-phosphate (lysophosphatidic acid or LPA). Third, the enzyme 1-acyl-sn-glycerol-3-phosphate acyltransferase converts LPA into phosphatidic acid (PA or 1,2-diacyl-sn-glycerol 3-phosphate) by esterifying an acyl-group to the sn-2 position of the glycerol backbone. PA is then transferred to the inner mitochondrial membrane to continue cardiolipin synthesis. Fourth, magnesium-dependent phosphatidate cytidylyltransferase catalyzes the conversion of PA into CDP-diacylglycerol. Fifth, CDP-diacylglycerol--glycerol-3-phosphate 3-phosphatidyltransferase synthesizes phosphatidylglycerophosphate (PGP). Sixth, phosphatidylglycerophosphatase and protein-tyrosine phosphatase dephosphorylates PGP to form phosphatidylglycerol (PG). Last, cardiolipin synthase catalyzes the synthesis of cardiolipin by transferring a phosphatidyl group from a second CDP-diacylglycerol to PG. It requires a divalent metal cation cofactor.

Reactions among these elements
1. Dihydroxyacetone phosphate + NADH => Glycerol 3-phosphate + NAD; catalyst: Glycerol-3-phosphate dehydrogenase [NAD(+)], cytoplasmic (Gpd1)
2. Octanoyl-CoA + Glycerol 3-phosphate => Coenzyme A + LysoPA(8:0/0:0); catalyst: Glycerol-3-phosphate acyltransferase (Gpam)

Proteins
Glycerol-3-phosphate dehydrogenase [NAD(+)], cytoplasmic (Gpd1, P13707); Glycerol-3-phosphate dehydrogenase [NAD(+)], cytoplasmic (Gpd1, Q5DTS5); 1-Acyl-sn-glycerol-3-phosphate acyltransferase epsilon (Agpat5, Q9D1E8); 1-acyl-sn-glycerol-3-phosphate acyltransferase epsilon (Agpat5, Q8CGN6); Phosphatidate cytidylyltransferase 2 (Cds2, Q99L43); Phosphatidate cytidylyltransferase 2 (Cds2, Q6NSU1); CDP-diacylglycerol--glycerol-3-phosphate 3-phosphatidyltransferase, mitochondrial (Pgs1, Q8BHF7); CDP-diacylglycerol--glycerol-3-phosphate 3-phosphatidyltransferase, mitochondrial (Pgs1, Q8R4R7); Phosphatidylglycerophosphatase and protein-tyrosine phosphatase 1 (Ptpmt1, Q66GT5); Phosphatidylglycerophosphatase and protein-tyrosine phosphatase 1 (Ptpmt1, Q9D622); Glycerol-3-phosphate acyltransferase; Cardiolipin synthase

Genes in the diagram
Gpam, Crls1

Metabolites
CDP-DG(18:2(9Z,11Z)/18:2(9Z,11Z)); Coenzyme A; Cytidine monophosphate; Cytidine triphosphate; Decanoyl-CoA; Dihydroxyacetone phosphate; Glycerol 3-phosphate; Hydrogen Ion; LysoPA(8:0/0:0); NAD; NADH; Octanoyl-CoA; PA(8:0/10:0); PG(16:0/16:0); Phosphate; Pyrophosphate; Water

References
PMID 3027100, PMID 3755721, PMID 3015943, PMID 1721057, PMID 16682971, PMID 16141072